Path2Models BMID000000142230: Biosynthesis of siderophore group nonribosomal peptides
Organism: Sinorhizobium meliloti (strain BL225C)
1 reaction and 1 gene.
The model assigns no subsystems; reactions are grouped by the KEGG pathway of their KEGG reaction, so a group may be only a fragment of its pathway. Arrows are two-way because the pipeline did not curate directions.

reaction | equation | compartment | EC | gene rule | PMID
isochorismate pyruvate-lyase (salicylate-forming) | pyruvate + salicylate ⇌ isochorismate(2-) | intracellular | 4.2.99.21 | SinmeB_0176 | -